One subsystem of Lreu_JCM1112 (Lactobacillus_reuteri_MM41A_GEM), a genome-scale metabolic model of Limosilactobacillus reuteri: 3 reactions and 2 genes.
The model file names no subsystems; reactions are grouped by the subsystem or pathway that their identifiers have in BiGG, VMH, KEGG or MetaCyc, so a group may be only a fragment of its pathway.

reaction | equation | compartment | EC | gene rule | PMID
Pyrimidine-nucleoside phosphorylase (cytosine) | Cytosine + Alpha-D-Ribose 1-phosphate <=> Cytidine + Phosphate | cytosol | 2.4.2.2 | LAR_RS00575 | -
ITP:cytidine 5'-phosphotransferase | Cytidine + ITP => CMP + H+ + IDP | cytosol | 2.7.1.48 | LAR_RS06535 | -
Uridine kinase (ITP:Uridine) | ITP + Uridine => H+ + IDP + UMP | cytosol | 2.7.1.48 | LAR_RS06535 | -

Genes: LAR_RS06535, LAR_RS00575

Subsystem: Pyrimidine metabolism